Beta-alanine metabolism in Enterococcus faecium PC4 1
Subsystem of AGORA2 Enterococcus faecium PC4 1, a genome-scale metabolic model of Enterococcus faecium PC4 1, version 2.01. It holds 3 reactions and 10 genes.

1. Aminobutyraldehyde Dehydrogenase, EC 1.2.1.-, 1.2.1.19, 1.2.1.3
   4-Aminobutanal + H2O + NAD+ -> 4-Aminobutanoate + 2 H+ + NADH  (cytosol)
   Genes: WP_002320183.1 or CUO_RS08445

2. N-(D-1-carboxyethyl)-beta-alanine:NAD+ oxidoreductase(beta-alanine-forming)
   beta-Alanopine + H2O + NAD+ <-> beta-alanine + H+ + NADH + Pyruvate  (cytosol)
   Genes: WP_002308859.1 or WP_002313876.1 or CUO_RS07630 or WP_002320325.1 or CUO_RS10430 or CUO_RS04950

3. N-Acetyl-beta-alanine amidohydrolase
   H2O + N-Acetyl-beta-alanine <-> Acetate + beta-alanine  (cytosol)
   Genes: WP_002292705.1 or CUO_RS04160